iOpol_ita (iAMB-RWTH-Aachen/Opol-GSMM): Glutamate metabolism
Organism: an organism or community that the file does not name
13 reactions and 14 genes.
The model file names no subsystems; reactions are grouped by the subsystem or pathway that their identifiers have in BiGG, VMH, KEGG or MetaCyc, so a group may be only a fragment of its pathway.

1. 1-pyrroline-5-carboxylate dehydrogenase, mitochondrial (P5CDm), EC 1.5.1.12
   NAD+ + 2 H2O + 1-Pyrroline-5-carboxylate -> H+ + NADH + L-Glutamate  (mitochondrion)
   Genes: OGAPODRAFT_101511
   Note: NOTES: PAS_chr2-2_0496

2. glutamyl-tRNA synthetase, mitochondrial (GLUTRSm), EC 6.1.1.17, 6.1.1.24
   ATP + L-Glutamate + tRNA (Glu) -> Diphosphate + AMP + L-Glutamyl-tRNA(Glu)  (mitochondrion)
   Genes: OGAPODRAFT_15545
   Note: NOTES: PAS_chr1-1_0241

3. glutathione oxidoreductase (GTHOm), EC 1.8.1.7
   H+ + NADPH + Oxidized glutathione -> NADP + 2 Reduced glutathione  (mitochondrion)
   Genes: OGAPODRAFT_15294 or OGAPODRAFT_15533
   Note: NOTES: PAS_chr1-4_0207 or PAS_chr3_1011

4. UDP-N-acetylglucosamine diphosphorylase (UDPACGLP), EC 2.7.7.23
   H+ + UTP + N-Acetyl-D-glucosamine 1-phosphate <-> Diphosphate + UDP-N-acetyl-D-glucosamine  (cytosol)
   Genes: OGAPODRAFT_6888
   Note: NOTES: PAS_chr3_0676

5. chitin synthase (CHTNS), EC 2.4.1.16
   UDP-N-acetyl-D-glucosamine -> H+ + UDP + Chitin (monomer)  (cytosol)
   Genes: OGAPODRAFT_82811 or OGAPODRAFT_102999 or OGAPODRAFT_83997
   Note: NOTES: PAS_chr1-1_0393 or PAS_chr2-2_0094 or PAS_chr2-1_0065

6. chitin deacetylase (CHTNDA), EC 3.5.1.41
   H2O + Chitin (monomer) -> Acetate + Chitosan  (cytosol)
   Genes: OGAPODRAFT_23423
   Note: NOTES: PAS_chr1-1_0103

7. glutamyl-tRNA(Gln) amidotransferase (GLNTRAT), EC 6.3.5.7
   ATP + H2O + L-Glutamine + L-Glutamyl-tRNA(Gln) -> ADP + H+ + Phosphate + L-Glutamate + L-Glutaminyl-tRNA(Gln)  (cytosol)
   Genes: OGAPODRAFT_15123
   Note: NOTES: PAS_chr2-1_0400

8. glutamine synthetase (GLNS), EC 6.3.1.2
   ATP + L-Glutamate + Ammonium -> ADP + H+ + Phosphate + L-Glutamine  (cytosol)
   Genes: OGAPODRAFT_15336
   Note: NOTES: PAS_chr4_0785

9. glutamate synthase (NADPH) (GLUSy), EC 1.4.1.13
   H+ + NADPH + L-Glutamine + 2-Oxoglutarate -> NADP + 2 L-Glutamate  (cytosol)
   Genes: OGAPODRAFT_16907
   Note: NOTES: fgenesh1_kg.5_#_201_#_isotig03851

10. Glutamate Decarboxylase (GLUDC), EC 4.1.1.15
   H+ + L-Glutamate -> CO2 + 4-Aminobutanoate  (cytosol)
   Genes: OGAPODRAFT_16095
   Note: NOTES: fgenesh1_kg.3_#_126_#_isotig00751

11. glutamate dehydrogenase (NAD) (GLUDxi), EC 1.4.1.2
   H2O + L-Glutamate + NAD+ -> H+ + NADH + Ammonium + 2-Oxoglutarate  (cytosol)
   Genes: OGAPODRAFT_82333
   Note: NOTES: estExt_fgenesh1_pm2.C_30427

12. glutamate synthase (NADH2) (GLUSx), EC 1.4.1.14
   H+ + L-Glutamine + NADH + 2-Oxoglutarate -> 2 L-Glutamate + NAD+  (cytosol)
   Genes: OGAPODRAFT_16907
   Note: NOTES: PAS_chr3_1024

13. glutaminase (GLUN), EC 3.5.1.2
   H2O + L-Glutamine -> L-Glutamate + Ammonium  (cytosol)

Genes: OGAPODRAFT_23423, OGAPODRAFT_15123, OGAPODRAFT_16907, OGAPODRAFT_101511, OGAPODRAFT_82811, OGAPODRAFT_102999, OGAPODRAFT_83997, OGAPODRAFT_15336, OGAPODRAFT_16095, OGAPODRAFT_82333, OGAPODRAFT_15545, OGAPODRAFT_15294, OGAPODRAFT_15533, OGAPODRAFT_6888